Path2Models BMID000000141915: Amino sugar and nucleotide sugar metabolism
Organism: Lactobacillus plantarum (strain JDM1)
36 reactions and 66 genes.
The model assigns no subsystems; reactions are grouped by the KEGG pathway of their KEGG reaction, so a group may be only a fragment of its pathway. Arrows are two-way because the pipeline did not curate directions.

1. UDP-glucose 4-epimerase, EC 5.1.3.2
   UDP-D-glucose(2-) <=> UDP-alpha-D-galactose  (intracellular)
   Genes: JDM1_0585 or JDM1_1762 or JDM1_1763 or JDM1_2773 or MetaCyc_GHFY_595_MONOMER or MetaCyc_GHFY_1803_MONOMER or MetaCyc_GHFY_1804_MONOMER or MetaCyc_GHFY_2851_MONOMER

2. UDP-glucose:alpha-D-galactose-1-phosphate uridylyltransferase, EC 2.7.7.12
   alpha-D-galactose 1-phosphate(2-) + UDP-D-glucose(2-) <=> alpha-D-glucose 1-phosphate(2-) + UDP-alpha-D-galactose  (intracellular)
   Genes: JDM1_2772 or MetaCyc_GHFY_2850_MONOMER

3. alpha-D-Glucose 1-phosphate 1,6-phosphomutase, EC 5.4.2.10, 5.4.2.2, 5.4.2.5, 5.4.2.6, 5.4.2.8
   alpha-D-glucose 6-phosphate(2-) <=> alpha-D-glucose 1-phosphate(2-)  (intracellular)
   Genes: JDM1_0633 or MetaCyc_GHFY_643_MONOMER

4. UTP:alpha-D-glucose-1-phosphate uridylyltransferase, EC 2.7.7.9
   H(+) + diphosphate(3-) + UDP-D-glucose(2-) <=> H(+) + UTP (3-) + alpha-D-glucose 1-phosphate(2-)  (intracellular)
   Genes: JDM1_0626 or MetaCyc_GHFY_636_MONOMER

5. ATP:alpha-D-glucose-1-phosphate adenylyltransferase, EC 2.7.7.27
   H(+) + ATP + alpha-D-glucose 1-phosphate(2-) <=> diphosphate(3-) + ADP-D-glucose  (intracellular)
   Genes: JDM1_0019 or JDM1_0020 or MetaCyc_GHFY_19_MONOMER or MetaCyc_GHFY_20_MONOMER

6. UTP:N-acetyl-alpha-D-glucosamine-1-phosphate uridylyltransferase, EC 2.7.7.23
   H(+) + diphosphate(3-) + UDP-N-acetyl-alpha-D-glucosamine(2-) <=> H(+) + UTP (3-) + N-acetyl-alpha-D-glucosamine 1-phosphate(2-)  (intracellular)
   Genes: JDM1_0395 or MetaCyc_GHFY_397_MONOMER

7. Acetyl-CoA:D-glucosamine-1-phosphate N-acetyltransferase, EC 2.3.1.157
   H(+) + CoA + N-acetyl-alpha-D-glucosamine 1-phosphate(2-) <=> acetyl-CoA(4-) + alpha-D-glucosamine 1-phosphate(1-)  (intracellular)
   Genes: JDM1_0395 or MetaCyc_GHFY_397_MONOMER

8. acetyl-CoA:D-glucosamine-6-phosphate N-acetyltransferase, EC 2.3.1.4
   H(+) + CoA + N-acetyl-D-glucosamine 6-phosphate <=> acetyl-CoA(4-) + 2-ammonio-2-deoxy-D-glucopyranose 6-phosphate(1-)  (intracellular)
   Genes: JDM1_0459

9. L-glutamine:D-fructose-6-phosphate isomerase (deaminating), EC 2.6.1.16
   L-glutamine zwitterion + beta-D-fructofuranose 6-phosphate(2-) <=> 2-ammonio-2-deoxy-D-glucopyranose 6-phosphate(1-) + L-glutamate  (intracellular)
   Genes: JDM1_0684 or JDM1_0209 or JDM1_0377 or MetaCyc_GHFY_695_MONOMER

10. D-glucosamine-6-phosphate aminohydrolase (ketol isomerizing), EC 3.5.99.6
   H2O + 2-ammonio-2-deoxy-D-glucopyranose 6-phosphate(1-) <=> NH4(+) + beta-D-fructofuranose 6-phosphate(2-)  (intracellular)
   Genes: JDM1_0209 or JDM1_0377 or JDM1_0684 or MetaCyc_GHFY_211_MONOMER

11. alpha-D-Glucose 6-phosphate ketol-isomerase, EC 5.3.1.9
   beta-D-fructofuranose 6-phosphate(2-) <=> alpha-D-glucose 6-phosphate(2-)  (intracellular)
   Genes: JDM1_2014 or MetaCyc_GHFY_2084_MONOMER

12. Protein-N(pai)-phosphohistidine:sugar N(pai)-phosphotransferase, EC 2.7.1.69
   2 H(+) + alpha-D-glucose 6-phosphate(2-) + Protein histidine <=> D-glucopyranose + Protein N(pi)-phospho-L-histidine  (intracellular)
   Genes: JDM1_0735 or JDM1_2408 or JDM1_2809 or JDM1_2885

13. Protein-N(pai)-phosphohistidine:sugar N(pai)-phosphotransferase, EC 2.7.1.69
   2 H(+) + D-mannopyranose 6-phosphate(2-) + Protein histidine <=> D-mannopyranose + Protein N(pi)-phospho-L-histidine  (intracellular)
   Genes: JDM1_0523 or JDM1_0524 or JDM1_0525 or JDM1_0528

14. Protein-N(pai)-phosphohistidine:sugar N(pai)-phosphotransferase, EC 2.7.1.69
   2 H(+) + N-acetyl-beta-muramate 6-phosphate + Protein histidine <=> N-acetylmuramate + Protein N(pi)-phospho-L-histidine  (intracellular)
   Genes: JDM1_0735 or JDM1_2408 or JDM1_2809 or JDM1_2885

15. Protein-N(pai)-phosphohistidine:sugar N(pai)-phosphotransferase, EC 2.7.1.69
   2 H(+) + N-acetyl-D-glucosamine 6-phosphate + Protein histidine <=> N-acetyl-D-glucosamine + Protein N(pi)-phospho-L-histidine  (intracellular)
   Genes: JDM1_2038 or JDM1_2378

16. ATP:D-mannose 6-phosphotransferase, EC 2.7.1.1, 2.7.1.7
   H(+) + D-mannopyranose 6-phosphate(2-) + ADP <=> D-mannopyranose + ATP  (intracellular)
   Genes: JDM1_0523 or JDM1_0524 or JDM1_0525 or JDM1_0528

17. ATP:alpha-D-glucose 6-phosphotransferase, EC 2.7.1.1, 2.7.1.2
   H(+) + alpha-D-glucose 6-phosphate(2-) + ADP <=> ATP + alpha-D-glucose  (intracellular)
   Genes: JDM1_1318

18. Polyphosphate:D-glucose 6-phosphotransferase, EC 2.7.1.63
   an oligophosphate + alpha-D-glucose <=> an oligophosphate + alpha-D-glucose 6-phosphate(2-)  (intracellular)
   Genes: JDM1_1318

19. ATP:D-fructose 6-phosphotransferase, EC 2.7.1.1, 2.7.1.4
   H(+) + ADP + beta-D-fructofuranose 6-phosphate(2-) <=> beta-D-fructofuranose + ATP  (intracellular)
   Genes: JDM1_0173 or JDM1_2906 or MetaCyc_GHFY_3006_MONOMER

20. D-mannose-6-phosphate aldose-ketose-isomerase, EC 5.3.1.8
   beta-D-fructofuranose 6-phosphate(2-) <=> D-mannopyranose 6-phosphate(2-)  (intracellular)
   Genes: JDM1_1992 or MetaCyc_GHFY_2060_MONOMER or MetaCyc_GHFY_2968_MONOMER or MetaCyc_GHFY_2972_MONOMER

21. D-mannose 6-phosphate 1,6-phosphomutase, EC 5.4.2.8
   alpha-D-mannose 1-phosphate(2-) <=> D-mannopyranose 6-phosphate(2-)  (intracellular)
   Genes: MetaCyc_GHFY_694_MONOMER

22. N-Acetyl-D-glucosamine-6-phosphate amidohydrolase, EC 3.5.1.25
   H2O + N-acetyl-D-glucosamine 6-phosphate <=> acetate + 2-ammonio-2-deoxy-D-glucopyranose 6-phosphate(1-)  (intracellular)
   Genes: JDM1_0459 or MetaCyc_GHFY_468_MONOMER

23. Chitin amidohydrolase, EC 3.5.1.41
   H2O + chitin <=> acetate + chitosan  (intracellular)
   Genes: MetaCyc_GHFY_2069_MONOMER

24. D-Glucosamine 1-phosphate 1,6-phosphomutase, EC 5.4.2.10, 5.4.2.2
   alpha-D-glucosamine 1-phosphate(1-) <=> 2-ammonio-2-deoxy-D-glucopyranose 6-phosphate(1-)  (intracellular)
   Genes: JDM1_0683 or MetaCyc_GHFY_694_MONOMER

25. UTP:alpha-D-galactose-1-phosphate uridylyltransferase, EC 2.7.7.10
   H(+) + diphosphate(3-) + UDP-alpha-D-galactose <=> H(+) + UTP (3-) + alpha-D-galactose 1-phosphate(2-)  (intracellular)
   Genes: JDM1_2772 or MetaCyc_GHFY_2850_MONOMER

26. ATP:D-galactose 1-phosphotransferase, EC 2.7.1.6
   H(+) + alpha-D-galactose 1-phosphate(2-) + ADP <=> ATP + D-galactopyranose  (intracellular)
   Genes: JDM1_2774

27. GTP:alpha-D-mannose-1-phosphate guanylyltransferase, EC 2.7.7.13
   H(+) + GTP + alpha-D-mannose 1-phosphate(2-) <=> diphosphate(3-) + GDP-alpha-D-mannose  (intracellular)

28. UDP-N-acetyl-D-glucosamine 2-epimerase, EC 3.2.1.-, 3.2.1.183, 5.1.3.14
   H2O + UDP-N-acetyl-alpha-D-glucosamine(2-) <=> H(+) + UDP + N-acetyl-alpha-D-mannosamine  (intracellular)
   Genes: JDM1_1015 or MetaCyc_GHFY_1036_MONOMER

29. D-Mannitol:NAD+ 2-oxidoreductase, EC 4.1.3.3
   pyruvate + N-acetyl-alpha-D-mannosamine <=> N-acetylneuraminate  (intracellular)
   Genes: JDM1_2852

30. ATP:N-acyl-D-mannosamine 6-phosphotransferase, EC 2.7.1.59, 2.7.1.60
   H(+) + N-acetyl-D-mannosamine-6-phosphate + ADP <=> ATP + N-acetyl-alpha-D-mannosamine  (intracellular)

31. UDP-N-acetyl-D-glucosamine 2-epimerase, EC 5.1.3.14
   UDP-N-acetyl-alpha-D-glucosamine(2-) <=> UDP-N-acetyl-alpha-D-mannosamine  (intracellular)
   Genes: JDM1_1015 or MetaCyc_GHFY_1036_MONOMER

32. Phosphoenolpyruvate:UDP-N-acetyl-D-glucosamine 1-carboxyvinyl-transferase, EC 2.5.1.7
   UDP-N-acetyl-alpha-D-glucosamine(2-) + phosphoenolpyruvate <=> UDP-N-acetyl-3-O-(1-carboxylatovinyl)-alpha-D-glucosamine + phosphate  (intracellular)
   Genes: JDM1_0412 or JDM1_1974 or MetaCyc_GHFY_414_MONOMER or MetaCyc_GHFY_2042_MONOMER

33. UDP-N-acetylmuramate:NADP+ oxidoreductase, EC 1.1.1.158
   H(+) + NADH(2-) + UDP-N-acetyl-3-O-(1-carboxylatovinyl)-alpha-D-glucosamine <=> UDP-N-acetyl-alpha-D-muramate + NAD(+)  (intracellular)
   Genes: JDM1_0677

34. UDP-N-acetylmuramate:NADP+ oxidoreductase, EC 1.1.1.158
   H(+) + UDP-N-acetyl-3-O-(1-carboxylatovinyl)-alpha-D-glucosamine + NADPH <=> NADP(+) + UDP-N-acetyl-alpha-D-muramate  (intracellular)
   Genes: JDM1_0677 or MetaCyc_GHFY_688_MONOMER

35. N-Acetyl-D-glucosamine 6-phosphate 2-epimerase, EC 5.1.3.9
   N-acetyl-D-glucosamine 6-phosphate <=> N-acetyl-D-mannosamine-6-phosphate  (intracellular)
   Genes: JDM1_2853 or MetaCyc_GHFY_2931_MONOMER

36. N-acetylmuramate 6-phosphate hydro-lyase (N-acetyl-D-glucosamine 6-phosphate forming), EC 4.2.1.126
   (R)-lactate + N-acetyl-D-glucosamine 6-phosphate <=> N-acetyl-beta-muramate 6-phosphate + H2O  (intracellular)
   Genes: JDM1_2799 or JDM1_2812 or MetaCyc_GHFY_2877_MONOMER or MetaCyc_GHFY_2890_MONOMER